AGORA2 Escherichia coli DEC5D: Pentose and glucuronate interconversions
Organism: Escherichia coli DEC5D
30 reactions and 51 genes.

reaction | equation | compartment | EC | gene rule | PMID
arabinose-5-phosphate isomerase | D-ribulose 5-phosphate(2-) <=> D-Arabinose 5-phosphate | cytosol | 5.3.1.13 | BB99_RS05240 or BB99_RS07215 | -
D-arabitol dehydrogenase | D-Arabitol + NAD+ <=> H+ + NADH + D-xylulose | cytosol | 1.1.1.11 | (WP_001003646.1 or BB99_RS10775) or (WP_001003646.1 or BB99_RS10775) | -
xylose isomerase | aldehydo-D-xylose <=> D-xylulose | cytosol | 5.3.1.5 | (BB99_RS03410 or WP_001149589.1) or (WP_000789986.1 or BB99_RS00545) | -
L-Arabitol:NAD+ 1-oxidoreductase | L-arabinitol + NAD+ <=> L-arabinose + H+ + NADH | cytosol | - | WP_001186359.1 | -
L-arabinitol:NADP oxidoreductase | L-arabinitol + NADP+ <=> L-arabinose + H+ + NADPH | cytosol | 1.1.1.21 | WP_001186359.1 | -
L-arabinose isomerase | L-arabinose <=> L-Ribulose | cytosol | 5.3.1.4 | (BB99_RS21505 or WP_000151715.1) or (WP_001170658.1 or BB99_RS11030 or BB99_RS13215 or BB99_RS10970) | -
altronate hydrolase | D-Altronate => 2-Dehydro-3-deoxy-D-gluconate + H2O | cytosol | 4.2.1.7 | BB99_RS05750 or WP_001199352.1 | -
2-dehydro-3-deoxygluconokinase | 2-Dehydro-3-deoxy-D-gluconate + ATP => 2-Dehydro-3-deoxy-D-gluconate 6-phosphate + ADP + H+ | cytosol | 2.7.1.178, 2.7.1.45 | BB99_RS03645 | -
2-deoxy-D-gluconate 3-dehydrogenase | 2-Dehydro-3-deoxy-D-gluconate + NAD+ <=> 2,5-Diketo-3-deoxy-D-gluconate + H+ + NADH | cytosol | - | BB99_RS07220 or WP_000603526.1 | -
ATP:D-glucuronate 1-phosphotransferase | ATP + D-glucuronate <=> 1-Phospho-alpha-D-glucuronate + ADP | cytosol | - | BB99_RS10750 | -
2-deoxy-D-gluconate 3-dehydrogenase | 2-Deoxy-D-gluconate + NAD+ <=> 3-Dehydro-2-deoxy-D-gluconate + H+ + NADH | cytosol | - | WP_000603526.1 or BB99_RS07220 | -
D ribose aldose ketose isomerase | D-ribose <=> D-ribulose | cytosol | - | BB99_RS14865 | -
ribitol dehydrogenase | NAD+ + D-ribitol <=> H+ + NADH + D-ribulose | cytosol | 1.1.1.56 | (BB99_RS10760 or WP_001419125.1) or (BB99_RS10760 or WP_001419125.1) | -
L-Galactono-1,4-lactone:oxygen 3-oxidoreductase | L-Galactono-1,4-lactone + O2 <=> L-ascorbate + Hydrogen peroxide + H+ | cytosol | - | WP_000853959.1 | -
D-Galactono-1,4-lactone hydroxyacylhydrolase | gamma-D-Galactonolactone + H2O <=> D-Galactonate + H+ | cytosol | - | WP_000635545.1 | -
ATP:D-galacturonate 1-phosphotransferase | ATP + D-Galacturonate <=> ADP + D-Galacturonate 1-phosphate | cytosol | - | WP_001295424.1 | -
glucuronate isomerase (D-glucuronate) | D-glucuronate <=> D-Fructuronate | cytosol | 5.3.1.12 | (BB99_RS05745 or WP_000187442.1) or WP_000586460.1 | -
Mannonate oxidoreductase | D-Mannonate + NAD+ <=> D-Fructuronate + H+ + NADH | cytosol | 1.1.1.57 | (WP_001091927.1 or BB99_RS13650 or BB99_RS22210) or WP_000208194.1 | -
glucuronate isomerase (D-galacturonate) | D-Galacturonate <=> D-Tagaturonate | cytosol | 5.3.1.12 | (BB99_RS05745 or WP_000187442.1) or WP_000586460.1 | -
tagaturonate reductase | D-Altronate + NAD+ <=> H+ + NADH + D-Tagaturonate | cytosol | 1.1.1.58 | BB99_RS13765 or WP_000854633.1 | -
3-keto-L-gulonate 6-phosphate decarboxylase | 3-keto-L-gulonate-6-phosphate + H+ => CO2 + L-Xylulose 5-phosphate | cytosol | 4.1.1.85 | BB99_RS22740 | -
L-ribulose-5-phosphate 3-epimerase | L-Ribulose 5-phosphate <=> L-Xylulose 5-phosphate | cytosol | 5.1.3.22, 5.-.-.- | 868158.3.4118_38.peg or 868158.3.68_37.peg | -
lacaldehyde reductase (R-propane-1,2-diol forming) | H+ + (R)-lactaldehyde + NADH <=> (R)-propane-1,2-diol + NAD+ | cytosol | 1.1.1.77 | BB99_RS07440 or WP_000013588.1 | -
Lacaldehyde reductase (R-propane-1,2-diol forming), NADPH | H+ + (R)-lactaldehyde + NADPH <=> (R)-propane-1,2-diol + NADP+ | cytosol | 1.1.1.21 | WP_001186359.1 | -
D-mannonate hydrolyase | D-Mannonate => 2-Dehydro-3-deoxy-D-gluconate + H2O | cytosol | 4.2.1.8 | WP_000438582.1 or BB99_RS22215 | -
ATP:D-ribulose-5-phosphate 1-phosphotransferase | ATP + D-ribulose 5-phosphate(2-) <=> ADP + H+ + D-Ribulose 1,5-bisphosphate | cytosol | 2.7.1.19 | WP_001274677.1 or BB99_RS21870 | -
L-ribulose-phosphate 4-epimerase | L-Ribulose 5-phosphate <=> D-xylulose 5-phosphate(2-) | cytosol | 5.1.3.4 | BB99_RS21510 or WP_000888654.1 | -
Rhamnulokinase | ATP + L-xylulose <=> ADP + H+ + L-Xylulose 1-phosphate | cytosol | 2.7.1.5 | BB99_RS01255 or WP_000144081.1 | -
UDP-glucose 4,6-hydro-lyase (UDP-4-dehydro-6-deoxy-D-glucose-forming) | UDPglucose <=> H2O + UDP-4-dehydro-6-deoxy-D-glucose | cytosol | - | WP_000438582.1 or BB99_RS22215 | -
UDPglucoseNAD+ oxidoreductase | H2O + 2 NAD+ + UDPglucose <=> 3 H+ + 2 NADH + UDP-D-glucuronate | cytosol | 1.1.1.22 | WP_000704876.1 or BB99_RS11080 | -